# Cardiolipin Biosynthesis CL(i-13:0/a-15:0/a-25:0/i-17:0)[rac] (SMP0364425)

Organism: Homo sapiens
Category: Metabolite Pathway / Metabolic

## Reactions among these elements
1. Dihydroxyacetone phosphate + NADH => Glycerol 3-phosphate + NAD; enzyme: Glycerol-3-phosphate dehydrogenase [NAD(+)], cytoplasmic (GPD1)
2. Isotridecanoyl-CoA + Glycerol 3-phosphate => Coenzyme A + LysoPA(i-13:0/0:0); enzyme: Glycerol-3-phosphate acyltransferase (GPAM)
3. LysoPA(i-13:0/0:0) + Anteisopentadecanoyl-CoA => PA(i-13:0/a-15:0) + Coenzyme A; enzyme: 1-Acyl-sn-glycerol-3-phosphate acyltransferase epsilon (AGPAT5)
4. Cytidine triphosphate + PA(i-13:0/a-15:0) => Pyrophosphate + CDP-DG(i-13:0/a-15:0); enzyme: Phosphatidate cytidylyltransferase 2 (CDS2)
5. CDP-DG(i-13:0/a-15:0) + Glycerol 3-phosphate => PGP(i-13:0/a-15:0) + Cytidine monophosphate; enzyme: CDP-diacylglycerol--glycerol-3-phosphate 3-phosphatidyltransferase, mitochondrial (PGS1)

## Proteins
Glycerol-3-phosphate dehydrogenase [NAD(+)], cytoplasmic (GPD1, P21695); 1-Acyl-sn-glycerol-3-phosphate acyltransferase epsilon (AGPAT5, Q9NUQ2); Phosphatidate cytidylyltransferase 2 (CDS2, O95674); CDP-diacylglycerol--glycerol-3-phosphate 3-phosphatidyltransferase, mitochondrial (PGS1, Q32NB8); Phosphatidylglycerophosphatase and protein-tyrosine phosphatase 1 (PTPMT1, Q8WUK0); Cardiolipin synthase (CRLS1, Q9UJA2); Glycerol-3-phosphate acyltransferase

## Genes in the diagram
GPAM

## Metabolites
Anteisopentadecanoyl-CoA; CDP-DG(a-25:0/i-17:0); CDP-DG(i-13:0/a-15:0); Coenzyme A; Cytidine monophosphate; Cytidine triphosphate; Dihydroxyacetone phosphate; Glycerol 3-phosphate; Hydrogen Ion; Isotridecanoyl-CoA; LysoPA(i-13:0/0:0); NAD; NADH; PA(i-13:0/a-15:0); PG(16:0/16:0); PGP(i-13:0/a-15:0); Phosphate; Pyrophosphate; Water

## Description
Cardiolipin (CL) is an important component of the inner mitochondrial membrane where it constitutes about 20% of the total lipid composition. It is essential for the optimal function of numerous enzymes that are involved in mitochondrial energy metabolism (Wikipedia). Cardiolipin biosynthesis occurs mainly in the mitochondria, but there also exists an alternative synthesis route for CDP-diacylglycerol that takes place in the endoplasmic reticulum. This second route may supplement this pathway. All membrane-localized enzymes are coloured dark green in the image. First, dihydroxyacetone phosphate (or glycerone phosphate) from glycolysis is used by the cytosolic enzyme glycerol-3-phosphate dehydrogenase [NAD(+)] to synthesize sn-glycerol 3-phosphate. Second, the mitochondrial outer membrane enzyme glycerol-3-phosphate acyltransferase esterifies an acyl-group to the sn-1 position of sn-glycerol 3-phosphate to form 1-acyl-sn-glycerol 3-phosphate (lysophosphatidic acid or LPA). Third, the enzyme 1-acyl-sn-glycerol-3-phosphate acyltransferase converts LPA into phosphatidic acid (PA or 1,2-diacyl-sn-glycerol 3-phosphate) by esterifying an acyl-group to the sn-2 position of the glycerol backbone. PA is then transferred to the inner mitochondrial membrane to continue cardiolipin synthesis. Fourth, magnesium-dependent phosphatidate cytidylyltransferase catalyzes the conversion of PA into CDP-diacylglycerol. Fifth, CDP-diacylglycerol--glycerol-3-phosphate 3-phosphatidyltransferase synthesizes phosphatidylglycerophosphate (PGP). Sixth, phosphatidylglycerophosphatase and protein-tyrosine phosphatase dephosphorylates PGP to form phosphatidylglycerol (PG). Last, cardiolipin synthase catalyzes the synthesis of cardiolipin by transferring a phosphatidyl group from a second CDP-diacylglycerol to PG. It requires a divalent metal cation cofactor.

## References
PMID 16678169, PMID 21173190, PMID 22409430, PMID 16460752, PMID 24549054, PMID 7772607, PMID 14702039, PMID 17974005